Lactobacillus pentosus DSM 20314 (Tjmoutinho/Lactobacillus): genome-scale metabolic model of Lactiplantibacillus pentosus DSM 20314
File 1423791.3.xml in the GitHub repository Tjmoutinho/Lactobacillus.

The model has 1133 reactions, 1175 metabolites and 683 genes. Metabolites by compartment: cytosol 1075, extracellular 100.
The model file names no subsystems; reactions are grouped by the subsystem or pathway that their identifiers have in BiGG, VMH, KEGG or MetaCyc, so a group may be only a fragment of its pathway.

Subsystems (reactions, genes):
- Reactions with no subsystem: 290, 255
- Transport: 109, 123
- Exchange and demand reactions: 101, 0
- Purine metabolism: 48, 45
- Pyrimidine metabolism: 43, 44
- Glycolysis / Gluconeogenesis: 21, 39
- Arginine and proline metabolism: 21, 17
- Glycine, serine and threonine metabolism: 21, 30
- Fatty acid biosynthesis: 18, 5
- Cysteine and methionine metabolism: 17, 19
- Porphyrin and chlorophyll metabolism: 17, 4
- Galactose metabolism: 16, 23
- Amino sugar and nucleotide sugar metabolism: 16, 21
- Phenylalanine, tyrosine and tryptophan biosynthesis: 16, 14
- Pentose phosphate pathway: 16, 22
- Histidine metabolism: 14, 14
- Pentose and glucuronate interconversions: 13, 19
- Alanine, aspartate and glutamate metabolism: 13, 17
- Pantothenate and CoA biosynthesis: 11, 8
- One carbon pool by folate: 11, 8
- Starch and sucrose metabolism: 10, 14
- Glycerophospholipid metabolism: 10, 10
- Folate biosynthesis: 9, 7
- Pyruvate metabolism: 9, 16
- Fructose and mannose metabolism: 9, 12
- Propanoate metabolism: 8, 13
- Riboflavin metabolism: 8, 6
- Nicotinate and nicotinamide metabolism: 8, 9
- Peptidoglycan biosynthesis: 7, 5
- Terpenoid backbone biosynthesis: 7, 9
- Vitamin B6 metabolism: 7, 4
- Thiamine metabolism: 7, 6
- Glyoxylate and dicarboxylate metabolism: 7, 10
- Naphthalene degradation: 7, 7
- Ubiquinone and other terpenoid-quinone biosynthesis: 7, 7
- Primary bile acid biosynthesis: 6, 5
- Lysine biosynthesis: 6, 3
- Valine, leucine and isoleucine biosynthesis: 6, 4
- Anthocyanin biosynthesis: 6, 1
- Valine, leucine and isoleucine degradation: 6, 1
- Sphingolipid metabolism: 5, 5
- Streptomycin biosynthesis: 5, 6
- Methane metabolism: 4, 7
- Glycerolipid metabolism: 4, 11
- Ascorbate and aldarate metabolism: 4, 3
- Atrazine degradation: 4, 3
- Geraniol degradation: 4, 2
- Steroid biosynthesis: 4, 1
- Retinol metabolism: 4, 7
- Lysine degradation: 4, 4
- Carbon fixation in photosynthetic organisms: 4, 7
- Glutathione metabolism: 4, 4
- Phenylalanine metabolism: 3, 4
- Phosphonate and phosphinate metabolism: 3, 3
- Taurine and hypotaurine metabolism: 3, 4
- Inositol phosphate metabolism: 3, 2
- Aminobenzoate degradation: 3, 2
- superpathway of chorismate metabolism: 3, 2
- Drug metabolism - cytochrome P450: 3, 6
- Tryptophan metabolism: 3, 2
- D-Glutamine and D-glutamate metabolism: 3, 3
- Limonene and pinene degradation: 2, 1
- beta-Alanine metabolism: 2, 2
- Arachidonic acid metabolism: 2, 1
- Ether lipid metabolism: 2, 1
- Polycyclic aromatic hydrocarbon degradation: 2, 1
- Chloroalkane and chloroalkene degradation: 2, 6
- D-Alanine metabolism: 2, 1
- Citrate cycle (TCA cycle): 2, 2
- Carotenoid biosynthesis: 2, 2
- Glycosphingolipid biosynthesis - ganglio series: 2, 3
- Benzoate degradation: 2, 5
- Zeatin biosynthesis: 2, 1
- Drug metabolism - other enzymes: 2, 2
- Tyrosine metabolism: 2, 9
- Biosynthesis of siderophore group nonribosomal peptides: 1, 1
- S-adenosyl-L-methionine cycle I: 1, 1
- superpathway of purines degradation in plants: 1, 1
- homospermidine biosynthesis: 1, 1
- (aminomethyl)phosphonate degradation: 1, 1
- Tropane, piperidine and pyridine alkaloid biosynthesis: 1, 1
- pyruvate fermentation to opines: 1, 2
- L-proline biosynthesis II (from arginine): 1, 3
- poly(ribitol phosphate) wall teichoic acid biosynthesis I (B. subtilis): 1, 1
- fructan biosynthesis: 1, 2
- glycerol degradation I: 1, 4
- citrate lyase activation: 1, 1
- Clavulanic acid biosynthesis: 1, 2
- Synthesis and degradation of ketone bodies: 1, 1
- 1,3-propanediol biosynthesis (engineered): 1, 1
- Lipoic acid metabolism: 1, 2
- succinoglycan biosynthesis: 1, 1
- Flavone and flavonol biosynthesis: 1, 1
- Butanoate metabolism: 1, 1
- rubber biosynthesis: 1, 1
- Nitrogen metabolism: 1, 1
- sophoraflavanone G biosynthesis: 1, 1
- galactitol degradation: 1, 1
- glycerol degradation V: 1, 3
- Fatty Acid Degradation: 1, 6
- heterolactic fermentation: 1, 2
- ATP biosynthesis: 1, 4
- Lipopolysaccharide biosynthesis: 1, 1
- superpathway of methylglyoxal degradation: 1, 2
- aerobic respiration I (cytochrome c): 1, 2
- dibenzothiophene desulfurization: 1, 4
- lactose degradation II: 1, 2
- Cyanoamino acid metabolism: 1, 1
- ophiobolin F biosynthesis: 1, 3
- Metabolism of xenobiotics by cytochrome P450: 1, 6
- L-methionine salvage from L-homocysteine: 1, 1
- L-lysine biosynthesis V: 1, 1
- Sesquiterpenoid and triterpenoid biosynthesis: 1, 1
- Styrene degradation: 1, 1
- sedoheptulose bisphosphate bypass: 1, 3
- pentose phosphate pathway (oxidative branch) I: 1, 1
- superpathway of pentose and pentitol degradation: 1, 1
- L-isoleucine degradation I: 1, 0
- enterobacterial common antigen biosynthesis: 1, 0
- superpathway of ergosterol biosynthesis I: 1, 0
- L-leucine degradation I: 1, 0

Biomass reaction GramPositiveBiomass auto biomass: 41.2914 ATP + 0.00793966 NAD + 0.00793966 NADP + 0.00793966 CoA + 0.00793966 FAD + 0.00793966 Pyridoxal phosphate + 0.00793966 S-Adenosyl-L-methionine + 0.261005 L-Glutamate + 0.00793966 Heme + 0.00793966 Mn2+ + 0.409331 Glycine + 0.00793966 Zn2+ + 0.267561 L-Alanine + 0.0424026 GTP + 0.323695 L-Lysine + 0.148326 L-Aspartate + 0.00793966 GSH + 0.00793966 Sulfate + 0.193398 L-Arginine + 0.0261242 CTP + 0.261005 L-Glutamine + 0.216753 L-Serine + 0.00793966 TPP + 0.00793966 Cu2+ + 0.113498 L-Methionine + 0.0282247 UTP + 0.00793966 Ca2+ + 0.0544956 L-Tryptophan + 0.176189 L-Phenylalanine + 41.257 H+ + 0.11104 L-Tyrosine + 0.056954 L-Cysteine + 0.00793966 Tetrahydrofolate + 0.00793966 Cl- + 0.34746 L-Leucine + 0.0144907 dATP + 0.00793966 Putrescine + 0.0819482 L-Histidine + 0.161028 L-Proline + 0.148326 L-Asparagine + 0.00793966 Co2+ + 0.307716 L-Valine + 0.186842 L-Threonine + 0.00793966 Calomide + 0.00793966 10-Formyltetrahydrofolate + 0.00793966 K+ + 0.00793966 Riboflavin + 0.0123838 dGTP + 0.00793966 Mg + 0.00793966 Spermidine + 0.270429 L-Isoleucine + 0.00793966 5-Methyltetrahydrofolate + 0.0123838 dCTP + 0.0144907 TTP + 0.00793966 Siroheme + 0.00180606 Bactoprenyl diphosphate + 0.00793966 Fe2+ + 0.00793966 fe3 + 0.00180606 tcam + 0.00793966 ACP + 0.00793966 2-Demethylmenaquinone 8 + 0.00793966 Menaquinone 8 + 0.00858713 phosphatidylethanolamine dioctadecanoyl + 0.00858713 Phosphatidylglycerol dioctadecanoyl + 0.00793966 Ubiquinone-8 + 0.00180606 Peptidoglycan polymer (n subunits) + 0.00180606 glycerol teichoic acid (n=45), linked, unsubstituted + 0.00180606 glycerol teichoic acid (n=45), linked, D-ala substituted + 0.00180606 glycerol teichoic acid (n=45), linked, glucose substituted + 0.00858713 Diisoheptadecanoylphosphatidylethanolamine + 0.00858713 Dianteisoheptadecanoylphosphatidylethanolamine + 0.00858713 Diisoheptadecanoylphosphatidylglycerol + 0.00858713 Dianteisoheptadecanoylphosphatidylglycerol + 0.00180606 Stearoyllipoteichoic acid (n=24), linked, unsubstituted + 0.00180606 Isoheptadecanoyllipoteichoic acid (n=24), linked, unsubstituted + 0.00180606 Anteisoheptadecanoyllipoteichoic acid (n=24), linked, unsubstituted + 0.00180606 Stearoyllipoteichoic acid (n=24), linked, glucose substituted + 0.00180606 Isoheptadecanoyllipoteichoic acid (n=24), linked, glucose substituted + 0.00180606 Anteisoheptadecanoyllipoteichoic acid (n=24), linked, glucose substituted + 0.00180606 Stearoyllipoteichoic acid (n=24), linked, N-acetyl-D-glucosamine + 0.00180606 Isoheptadecanoyllipoteichoic acid (n=24), linked, N-acetyl-D-glucosamine + 0.00180606 Anteisoheptadecanoyllipoteichoic acid (n=24), linked, N-acetyl-D-glucosamine + 0.00180606 Stearoyllipoteichoic acid (n=24), linked, D-alanine substituted + 0.00180606 Isoheptadecanoyllipoteichoic acid (n=24), linked, D-alanine substituted + 0.00180606 Anteisoheptadecanoyllipoteichoic acid (n=24), linked, D-alanine substituted + 0.00858713 Stearoylcardiolipin (B. subtilis) + 0.00858713 Isoheptadecanoylcardiolipin (B. subtilis) + 0.00858713 Anteisoheptadecanoylcardiolipin (B. subtilis) + Protein biosynthesis + DNA replication + RNA transcription => 45.354 H2O + 41.257 ADP + 41.2491 Phosphate + 0.184895 PPi + 0.00793966 Dimethylbenzimidazole + 0.00793966 Cobinamide + Biomass + 0.00793966 apo-ACP + 0.00722423 Peptidoglycan polymer (n-1 subunits)